Path2Models BMID000000141807: Naphthalene degradation
Organism: Methylobacterium sp. (strain 4-46)
6 reactions and 3 genes.
The model assigns no subsystems; reactions are grouped by the KEGG pathway of their KEGG reaction, so a group may be only a fragment of its pathway. Arrows are two-way because the pipeline did not curate directions.

1. salicylate,NADH:oxygen oxidoreductase (1-hydroxylating, decarboxylating) (MNXR7212_i), EC 1.14.13.1
   2 H(+) + NADH(2-) + salicylate + dioxygen <=> CO(2) + catechol + H2O + NAD(+)  (intracellular)
   Genes: M446_6758

2. salicylate,NADH:oxygen oxidoreductase (1-hydroxylating,decarboxylating) (MNXR60320_i), EC 1.14.13.1
   H(+) + H(+) + NADH(2-) + dioxygen + 3-methylsalicylate <=> 3-methylcatechol + CO(2) + H2O + NAD(+)  (intracellular)
   Genes: M446_6758

3. salicylate,NADH:oxygen oxidoreductase (1-hydroxylating,decarboxylating) (MNXR60325_i), EC 1.14.13.1
   H(+) + H(+) + NADH(2-) + dioxygen + 4-Hydroxymethylsalicylate <=> 4-Hydroxymethylcatechol + CO(2) + H2O + NAD(+)  (intracellular)
   Genes: M446_6758

4. salicylate,NADH:oxygen oxidoreductase (1-hydroxylating,decarboxylating) (MNXR60327_i), EC 1.14.13.1
   2 H(+) + NADH(2-) + dioxygen + 4-methylsalicylate <=> CO(2) + H2O + NAD(+) + 4-methylcatechol  (intracellular)
   Genes: M446_6758

5. 1-hydroxymethylnaphthalene:NAD+ oxidoreductase (MNXR16994_i), EC 1.1.1.1
   H(+) + NADH(2-) + 1-naphthaldehyde <=> (1-naphthyl)methanol + NAD(+)  (intracellular)
   Genes: M446_1233 or M446_6106

6. (2-naphthyl)methanol:NAD+ oxidoreductase (MNXR12173_i), EC 1.1.1.1, 1.1.1.90
   H(+) + NADH(2-) + 2-naphthaldehyde <=> (2-naphthyl)methanol + NAD(+)  (intracellular)
   Genes: M446_1233 or M446_6106